Novobiocin biosynthesis in Clostridium botulinum (strain Alaska E43 / Type E3)
Subsystem of Path2Models BMID000000141657, a genome-scale metabolic model of Clostridium botulinum (strain Alaska E43 / Type E3). It holds 2 reactions and 6 genes.
The model assigns no subsystems; reactions are grouped by the KEGG pathway of their KEGG reaction, so a group may be only a fragment of its pathway. Arrows are two-way because the pipeline did not curate directions.

reaction | equation | compartment | EC | gene rule | PMID
MNXR32524_i: L-tyrosine:2-oxoglutarate aminotransferase | 2-oxoglutarate + L-tyrosine zwitterion <-> 3-(4-hydroxyphenyl)pyruvate + L-glutamate | intracellular | 2.6.1.1, 2.6.1.5, 2.6.1.57, 2.6.1.9 | CLH_0758 or CLH_3045 or CLH_2629 or MetaCyc_GHKO_1482_MONOMER | -
MNXR4402_i: Prephenate:NAD+ oxidoreductase(decarboxylating) | prephenate + NAD(+) <-> NADH(2-) + CO(2) + 3-(4-hydroxyphenyl)pyruvate | intracellular | 1.3.1.12, 1.3.1.43, 1.3.1.52 | CLH_2886 or MetaCyc_GHKO_2877_MONOMER | -

Genes: CLH_0758, CLH_3045, CLH_2629, MetaCyc_GHKO_1482_MONOMER, CLH_2886, MetaCyc_GHKO_2877_MONOMER